A KEGG organism pathway
Organism: Burkholderia pseudomallei MSHR346 (Prokaryotes > Bacteria > Betaproteobacteria > Burkholderia)
Derived from the reference map by orthology, which does not show that the pathway is active here.

[Reaction sequence 1 (genes listed for only part of it)]
1. D-Glucose 1-phosphate => ADP-glucose. Reaction R00948. No gene is listed for this step.
2. ADP-glucose => Amylose. Reaction R02421. No gene is listed for this step.
3. Amylose <=> Starch (R02110, EC 2.4.1.18). Catalysed by 1,4-alpha-glucan branching enzyme: glgB (GBP346_A1582).
4. Starch => Maltodextrin. Starch + n H2O <=> (n+1) Maltodextrin (R11261, EC 3.2.1.68). Catalysed by isoamylase: glgX (GBP346_A1581).
5. Maltodextrin <=> 1-alpha-D-[(1->4)-alpha-D-Glucosyl](n-1)-alpha-D-glucopyranoside (R01824, EC 5.4.99.15). Catalysed by (1->4)-alpha-D-glucan 1-alpha-D-glucosylmutase: treY (GBP346_A1578).
6. 1-alpha-D-[(1->4)-alpha-D-Glucosyl](n-1)-alpha-D-glucopyranoside => alpha,alpha-Trehalose. 1-alpha-D-[(1->4)-alpha-D-Glucosyl](n-1)-alpha-D-glucopyranoside + H2O <=> alpha,alpha-Trehalose + Maltodextrin (R11256, EC 3.2.1.141). Catalysed by maltooligosyltrehalose trehalohydrolase: treZ (GBP346_A1580).

[Further reactions]
- D-Glucose 1-phosphate => UDP-glucose. UTP + D-Glucose 1-phosphate <=> Diphosphate + UDP-glucose (R00289, EC 2.7.7.9). Catalysed by UTP--glucose-1-phosphate uridylyltransferase: galU_1 (GBP346_A1713), galU_2 (GBP346_A3388), galU_3 (GBP346_B1702).
- Starch => D-Glucose 1-phosphate. Starch + Orthophosphate <=> Amylose + D-Glucose 1-phosphate (R02111, EC 2.4.1.1). Catalysed by 4-alpha-glucanotransferase: malQ (GBP346_A1579).
- D-Glucose 1-phosphate <=> D-Glucose 6-phosphate (R08639, EC 5.4.2.2). Catalysed by phosphomannomutase / phosphoglucomutase: GBP346_A3263.
- D-Glucose 1-phosphate => CDP-glucose. CTP + D-Glucose 1-phosphate <=> Diphosphate + CDP-glucose (R00956, EC 2.7.7.33). Catalysed by glucose-1-phosphate cytidylyltransferase: rfbF (GBP346_B3242).
- D-Glucose => D-Glucose 6-phosphate. ATP + D-Glucose <=> ADP + D-Glucose 6-phosphate (R00299, EC 2.7.1.2). Catalysed by glucokinase: GBP346_A3192.
- alpha,alpha-Trehalose => D-Glucose. alpha,alpha-Trehalose + H2O <=> 2 D-Glucose (R00010, EC 3.2.1.28). Catalysed by alpha,alpha-trehalase: GBP346_B0187.
- D-Glucose 6-phosphate <=> D-Fructose 6-phosphate (R00771, EC 5.3.1.9). Catalysed by glucose-6-phosphate isomerase: pgi (GBP346_A2417).
- UDP-glucose + D-Glucose 6-phosphate => alpha,alpha'-Trehalose 6-phosphate. UDP-glucose + alpha-D-Glucose 6-phosphate <=> UDP + alpha,alpha'-Trehalose 6-phosphate (R02737, EC 2.4.1.15). Catalysed by trehalose 6-phosphate synthase: otsA_1 (GBP346_A1103), otsA_2 (GBP346_A2934).
- alpha,alpha'-Trehalose 6-phosphate => alpha,alpha-Trehalose. alpha,alpha'-Trehalose 6-phosphate + H2O <=> alpha,alpha-Trehalose + Orthophosphate (R02778, EC 3.1.3.12). Catalysed by trehalose 6-phosphate phosphatase: otsB (GBP346_A2935).
- alpha-Maltose 1-phosphate => Amylose. alpha-Maltose 1-phosphate + Amylose(n) <=> Orthophosphate + Amylose(n+2) (R09994, EC 2.4.99.16). Catalysed by starch synthase (maltosyl-transferring): GBP346_A1584.
- Cellobiose => D-Glucose. Cellobiose + H2O <=> 2 D-Glucose (R00306, EC 3.2.1.21). Catalysed by beta-glucosidase: GBP346_B1667.
- Cellodextrin => Cellobiose + D-Glucose. Cellodextrin + (n-2) H2O <=> (n-2) D-Glucose + Cellobiose (R02887, EC 3.2.1.21). Catalysed by beta-glucosidase: GBP346_B1667.
- Starch => D-Glucose. Starch + H2O <=> D-Glucose + Starch (R01790, EC 3.2.1.3). Catalysed by glucoamylase: GBP346_B2864.
- Starch <=> Dextrin + Maltose (R02112, EC 3.2.1.1). Catalysed by maltose alpha-D-glucosyltransferase / alpha-amylase: GBP346_A1583.
- Maltose <=> alpha,alpha-Trehalose (R01557, EC 5.4.99.16). Catalysed by maltose alpha-D-glucosyltransferase / alpha-amylase: GBP346_A1583.
- Maltose => D-Glucose + Amylose. Amylose + n D-Glucose <=> n Maltose (R05196, EC 2.4.1.25). Catalysed by 4-alpha-glucanotransferase: malQ.
- Dextrin => D-Glucose. Dextrin + H2O <=> D-Glucose + Dextrin (R01791, EC 3.2.1.3). Catalysed by glucoamylase: GBP346_B2864.
- Maltodextrin => Maltose. Maltodextrin + H2O <=> Maltose (R11262, EC 3.2.1.1). Catalysed by maltose alpha-D-glucosyltransferase / alpha-amylase: GBP346_A1583.
- D-Fructose => D-Fructose 6-phosphate. ATP + D-Fructose <=> ADP + D-Fructose 6-phosphate (R00760, EC 2.7.1.4). Catalysed by fructokinase: GBP346_A0253, GBP346_A0798.
- Sucrose => Levan + D-Glucose. D-Glucose + Levan <=> Sucrose + Levan (R05140, EC 2.4.1.10). Catalysed by levansucrase: sacB (GBP346_B0009).
- UDP-glucose => Cellulose. UDP-glucose + Cellulose <=> UDP + Cellulose (R02889, EC 2.4.1.12). Catalysed by cellulose synthase (UDP-forming): celA (GBP346_B1558).
- beta-D-Glucoside => D-Glucose. beta-D-Glucoside + H2O <=> D-Glucose + ROH (R03527, EC 3.2.1.21). Catalysed by beta-glucosidase: GBP346_B1667.

Name of this pathway: Starch and sucrose metabolism - Burkholderia pseudomallei MSHR346
KEGG pathway bpr00500
Class: Metabolism > Carbohydrate metabolism
